Cell wall biosynthesis in Prevotella pallens ATCC 700821
Subsystem of Prevotella_pallens_ATCC_700821 (opencobra/cobratoolbox), a genome-scale metabolic model of Prevotella pallens ATCC 700821. It holds 38 reactions and 17 genes.

1. R07384
   CMP + 2 H+ + Plasmenylethanolamine <-> 1-Alkenyl-2-acylglycerol + CDP-ethanolamine(1-)  (cytosol)
   Genes: g.28900.CDS.854

2. CDP-glycerol polyglycerophosphate glycerophosphotransferase
   N-Acetyl-beta-D-mannosaminyl-1,4-N-acetyl-D- glucosaminyldiphosphoundecaprenol + 45 CDPglycerol <-> 45 CMP + 45 H+ + Prenol-45n teichoic acid  (cytosol)
   Genes: unknown gene and g.28900.CDS.634

3. Ethanolamine ammonia-lyase, EC 4.3.1.7
   Ethanolamine -> acetaldehyde + Ammonium  (cytosol)
   Genes: g.28900.CDS.1198

4. glucosamine-1-phosphate N-acetyltransferase, EC 2.3.1.157, 2.3.1.4
   Acetyl-CoA + D-Glucosamine 1-phosphate -> N-Acetyl-D-glucosamine 1-phosphate + CoA + H+  (cytosol)
   Genes: unknown gene

5. phosphoglucosamine mutase, EC 5.4.2.10
   D-Glucosamine 1-phosphate <-> D-Glucosamine 6-phosphate  (cytosol)
   Genes: 997353.4.peg.2584

6. DTDP-4-Dehydrorhamnose 3, 5-Epimerase, EC 5.1.3.13
   dTDP-4-dehydro-6-deoxy-alpha-D-glucose(2-) -> dTDP-4-dehydro-6-deoxy-L-mannose(2-)  (cytosol)
   Genes: g.28900.CDS.1302

7. myristoyl-lipoteichoic acid synthesis (n=24), linked, unsubstituted
   24 CDPglycerol + Diglucosyl-1,2 dimyristoylglycerol <-> 24 CMP + 24 H+ + Myristoyllipoteichoic acid (n=24), linked, unsubstituted  (cytosol)
   Genes: g.28900.CDS.634

8. myristoyl-lipoteichoic acid synthesis (n=24), linked, N-acetylglucosamine substituted
   Myristoyllipoteichoic acid (n=24), linked, unsubstituted + 24 UDP-N-acetyl-alpha-D-glucosamine(2-) <-> 24 H+ + Myristoyllipoteichoic acid (n=24), linked, N-acetyl-D-glucosamine + 24 UDP  (cytosol)
   Genes: g.28900.CDS.1777

9. palmitoyl-lipoteichoic acid synthesis (n=24), linked, unsubstituted
   24 CDPglycerol + Diglucosyl-1,2 dipalmitoylglycerol <-> 24 CMP + 24 H+ + Palmitoyllipoteichoic acid (n=24), linked, unsubstituted  (cytosol)
   Genes: g.28900.CDS.634

10. palmitoyl-lipoteichoic acid synthesis (n=24), linked, N-acetylglucosamine substituted
   Palmitoyllipoteichoic acid (n=24), linked, unsubstituted + 24 UDP-N-acetyl-alpha-D-glucosamine(2-) <-> 24 H+ + Palmitoyllipoteichoic acid (n=24), linked, N-acetyl-D-glucosamine + 24 UDP  (cytosol)
   Genes: g.28900.CDS.1777

11. stearoyl-lipoteichoic acid synthesis (n=24), linked, unsubstituted
   24 CDPglycerol + Diglucosyl-1,2 distearoylglycerol <-> 24 CMP + 24 H+ + Stearoyllipoteichoic acid (n=24), linked, unsubstituted  (cytosol)
   Genes: g.28900.CDS.634

12. stearoyl-lipoteichoic acid synthesis (n=24), linked, N-acetylglucosamine substituted
   Stearoyllipoteichoic acid (n=24), linked, unsubstituted + 24 UDP-N-acetyl-alpha-D-glucosamine(2-) <-> 24 H+ + Stearoyllipoteichoic acid (n=24), linked, N-acetyl-D-glucosamine + 24 UDP  (cytosol)
   Genes: g.28900.CDS.1777

13. anteisopentadecanoyl-lipoteichoic acid synthesis (n=24), linked, unsubstituted
   24 CDPglycerol + Diglucosyl-1,2 dianteisopentadecanoylglycerol <-> Anteisopentadecanoyllipoteichoic acid (n=24), linked, unsubstituted + 24 CMP + 24 H+  (cytosol)
   Genes: g.28900.CDS.634

14. anteisopentadecanoyl-lipoteichoic acid synthesis (n=24), linked, N-acetylglucosamine substituted
   Anteisopentadecanoyllipoteichoic acid (n=24), linked, unsubstituted + 24 UDP-N-acetyl-alpha-D-glucosamine(2-) <-> Anteisopentadecanoyllipoteichoic acid (n=24), linked, N-acetyl-D-glucosamine + 24 H+ + 24 UDP  (cytosol)
   Genes: g.28900.CDS.1777

15. anteisoheptadecanoyl-lipoteichoic acid synthesis (n=24), linked, unsubstituted
   24 CDPglycerol + Diglucosyl-1,2 dianteisoheptadecanoylglycerol <-> Anteisoheptadecanoyllipoteichoic acid (n=24), linked, unsubstituted + 24 CMP + 24 H+  (cytosol)
   Genes: g.28900.CDS.634

16. anteisoheptadecanoyl-lipoteichoic acid synthesis (n=24), linked, N-acetylglucosamine substituted
   Anteisoheptadecanoyllipoteichoic acid (n=24), linked, unsubstituted + 24 UDP-N-acetyl-alpha-D-glucosamine(2-) <-> Anteisoheptadecanoyllipoteichoic acid (n=24), linked, N-acetyl-D-glucosamine + 24 H+ + 24 UDP  (cytosol)
   Genes: g.28900.CDS.1777

17. isotetradecanoyl-lipoteichoic acid synthesis (n=24), linked, unsubstituted
   24 CDPglycerol + Diglucosyl-1,2 diisotetradecanoylglycerol <-> 24 CMP + 24 H+ + Isotetradecanoyllipoteichoic acid (n=24), linked, unsubstituted  (cytosol)
   Genes: g.28900.CDS.634

18. isotetradecanoyl-lipoteichoic acid synthesis (n=24), linked, N-acetylglucosamine substituted
   Isotetradecanoyllipoteichoic acid (n=24), linked, unsubstituted + 24 UDP-N-acetyl-alpha-D-glucosamine(2-) <-> 24 H+ + Isotetradecanoyllipoteichoic acid (n=24), linked, N-acetyl-D-glucosamine + 24 UDP  (cytosol)
   Genes: g.28900.CDS.1777

19. isopentadecanoyl-lipoteichoic acid synthesis (n=24), linked, unsubstituted
   24 CDPglycerol + Diglucosyl-1,2 diisopentadecanoylglycerol <-> 24 CMP + 24 H+ + Isopentadecanoyllipoteichoic acid (n=24), linked, unsubstituted  (cytosol)
   Genes: g.28900.CDS.634

20. isopentadecanoyl-lipoteichoic acid synthesis (n=24), linked, N-acetylglucosamine substituted
   Isopentadecanoyllipoteichoic acid (n=24), linked, unsubstituted + 24 UDP-N-acetyl-alpha-D-glucosamine(2-) <-> 24 H+ + Isopentadecanoyllipoteichoic acid (n=24), linked, N-acetyl-D-glucosamine + 24 UDP  (cytosol)
   Genes: g.28900.CDS.1777

21. isohexadecanoyl-lipoteichoic acid synthesis (n=24), linked, unsubstituted
   24 CDPglycerol + Diglucosyl-1,2 diisohexadecanoylglycerol <-> 24 CMP + 24 H+ + Isohexadecanoyllipoteichoic acid (n=24), linked, unsubstituted  (cytosol)
   Genes: g.28900.CDS.634

22. isohexadecanoyl-lipoteichoic acid synthesis (n=24), linked, N-acetylglucosamine substituted
   Isohexadecanoyllipoteichoic acid (n=24), linked, unsubstituted + 24 UDP-N-acetyl-alpha-D-glucosamine(2-) <-> 24 H+ + Isohexadecanoyllipoteichoic acid (n=24), linked, N-acetyl-D-glucosamine + 24 UDP  (cytosol)
   Genes: g.28900.CDS.1777

23. isoheptadecanoyl-lipoteichoic acid synthesis (n=24), linked, unsubstituted
   24 CDPglycerol + Diglucosyl-1,2 diisoheptadecanoylglycerol <-> 24 CMP + 24 H+ + Isoheptadecanoyllipoteichoic acid (n=24), linked, unsubstituted  (cytosol)
   Genes: g.28900.CDS.634

24. isoheptadecanoyl-lipoteichoic acid synthesis (n=24), linked, N-acetylglucosamine substituted
   Isoheptadecanoyllipoteichoic acid (n=24), linked, unsubstituted + 24 UDP-N-acetyl-alpha-D-glucosamine(2-) <-> 24 H+ + Isoheptadecanoyllipoteichoic acid (n=24), linked, N-acetyl-D-glucosamine + 24 UDP  (cytosol)
   Genes: g.28900.CDS.1777

25. UDP-N-acetylenolpyruvoylglucosamine reductase, EC 1.3.1.98
   H+ + NADPH + UDP-N-acetyl-3-O-(1-carboxyvinyl)-D-glucosamine -> NADP+ + UDP-N-acetylmuramate  (cytosol)
   Genes: g.28900.CDS.2421

26. UDP-N-acetylmuramoyl-L-alanine synthetase, EC 6.3.2.8
   L-alanine + ATP + UDP-N-acetylmuramate -> ADP + H+ + phosphate + UDP-N-acetylmuramoyl-L-alanine  (cytosol)
   Genes: g.28900.CDS.601

27. UDP-N-acetylmuramoyl-L-alanyl-D-glutamate synthetase, EC 6.3.2.9
   ATP + D-Glutamate + UDP-N-acetylmuramoyl-L-alanine -> ADP + H+ + phosphate + UDP-N-acetylmuramoyl-L-alanyl-D-glutamate  (cytosol)
   Genes: g.28900.CDS.183

28. UDP-N-acetylmuramoyl-L-alanyl-D-glutamyl-meso-2,6-diaminopimelate synthetase, EC 6.3.2.13
   meso-2,6-Diaminoheptanedioate + ATP + UDP-N-acetylmuramoyl-L-alanyl-D-glutamate -> ADP + H+ + phosphate + UDP-N-acetylmuramoyl-L-alanyl-D-gamma-glutamyl-meso-2,6-diaminopimelate  (cytosol)
   Genes: g.28900.CDS.82

29. UDP-N-acetylmuramoyl-L-alanyl-D-glutamyl-meso-2,6-diaminopimeloyl-D-alanyl-D-alanine synthetase, EC 6.3.2.10
   D-Alanyl-D-alanine + ATP + UDP-N-acetylmuramoyl-L-alanyl-D-gamma-glutamyl-meso-2,6-diaminopimelate -> ADP + H+ + phosphate + UDP-N-acetylmuramoyl-L-alanyl-D-glutamyl-meso-2,6-diaminopimeloyl-D-alanyl-D-alanine  (cytosol)
   Genes: g.28900.CDS.277 or g.28900.CDS.393

30. phospho-N-acetylmuramoyl-pentapeptide-transferase (meso-2,6-diaminopimelate), EC 2.7.8.13
   Undecaprenyl phosphate + UDP-N-acetylmuramoyl-L-alanyl-D-glutamyl-meso-2,6-diaminopimeloyl-D-alanyl-D-alanine -> Undecaprenyl-diphospho-N-acetylmuramoyl-L-alanyl-D-glutamyl-meso-2,6-diaminopimeloyl-D-alanyl-D-alanine + UMP  (cytosol)
   Genes: g.28900.CDS.854

31. UDP-N-acetylglucosamine-N-acetylmuramyl-(pentapeptide)pyrophosphoryl-undecaprenol N-acetylglucosamine transferase, EC 2.4.1.227
   UDP-N-acetyl-alpha-D-glucosamine(2-) + Undecaprenyl-diphospho-N-acetylmuramoyl-L-alanyl-D-glutamyl-meso-2,6-diaminopimeloyl-D-alanyl-D-alanine -> H+ + Undecaprenyl-diphospho-N-acetylmuramoyl-(N-acetylglucosamine)-L-ala-D-glu-meso-2,6-diaminopimeloyl-D-ala-D-ala + UDP  (cytosol)
   Genes: g.28900.CDS.381

32. Peptidoglycan subunit synthesis
   Peptidoglycan polymer (n-1 subunits) + H+ + Undecaprenyl-diphospho-N-acetylmuramoyl-(N-acetylglucosamine)-L-ala-D-glu-meso-2,6-diaminopimeloyl-D-ala-D-ala -> Peptidoglycan polymer (n subunits) + CO2 + Undecaprenyl diphosphate  (cytosol)
   Genes: g.28900.CDS.1009

33. undecaprenyl-diphosphatase
   H2O + Undecaprenyl diphosphate -> H+ + phosphate + Undecaprenyl phosphate  (cytosol)
   Genes: g.28900.CDS.246

34. UDP-N-acetylglucosamine:undecaprenylphosphate N-acetylglucosamine -1-phosphate transferase
   UDP-N-acetyl-alpha-D-glucosamine(2-) + Undecaprenyl phosphate -> UMP + Undecaprenyl diphospho N-acetyl-glucosamine  (cytosol)
   Genes: g.28900.CDS.1777

35. phospho-N-acetylmuramoyl-pentapeptide-transferase (gamma-glutamate), EC 2.7.8.13
   UDP-N-acetylmuramoyl-L-alanyl-gamma-D-glutamyl-L-lysyl-D-alanyl-D-alanine + Undecaprenyl phosphate -> Undecaprenyl-diphospho-N-acetylmuramoyl-L-alanyl-gamma-D-glutamyl-L-lysyl-D-alanyl-D-alanine + UMP  (cytosol)
   Genes: g.28900.CDS.854

36. UDP-N-acetylglucosamine-N-acetylmuramyl-(pentapeptide)pyrophosphoryl-undecaprenol N-acetylglucosamine transferase, EC 2.4.1.227
   Undecaprenyl-diphospho-N-acetylmuramoyl-L-alanyl-gamma-D-glutamyl-L-lysyl-D-alanyl-D-alanine + UDP-N-acetyl-alpha-D-glucosamine(2-) -> H+ + Undecaprenyl-diphospho-N-acetylmuramoyl-(N-acetylglucosamine)-L-alanyl-gamma-D-glutamyl-L-lysyl-D-alanyl-D-alanine + UDP  (cytosol)
   Genes: g.28900.CDS.381

37. Undecaprenyl diphosphate synthase, EC 2.5.1, 2.5.1.31, 2.5.1.
   Farnesyl diphosphate + 8 Isopentenyl diphosphate -> 8 Diphosphate + Undecaprenyl diphosphate  (cytosol)
   Genes: g.28900.CDS.148

38. URFGTT, EC 2.1.1.163, 2.1.1.201
   2-Octaprenyl-6-methoxy-1,4-benzoquinone + S-Adenosyl-L-methionine -> 2-Octaprenyl-3-methyl-6-methoxy-1,4-benzoquinone + S-Adenosyl-L-homocysteine + H+  (cytosol)
   Genes: g.28900.CDS.1868

Genes: g.28900.CDS.1777, g.28900.CDS.854, g.28900.CDS.634, g.28900.CDS.1198, g.28900.CDS.1009, 997353.4.peg.2584, g.28900.CDS.1302, g.28900.CDS.82, g.28900.CDS.381, g.28900.CDS.183, g.28900.CDS.601, g.28900.CDS.2421, g.28900.CDS.246, g.28900.CDS.148, g.28900.CDS.277, g.28900.CDS.393, g.28900.CDS.1868